Path2Models BMID000000141826: Lipoic acid metabolism
Organism: Desulfotomaculum carboxydivorans (strain DSM 14880 / VKM B-2319 / CO-1-SRB)
4 reactions and 4 genes.
The model assigns no subsystems; reactions are grouped by the KEGG pathway of their KEGG reaction, so a group may be only a fragment of its pathway. Arrows are two-way because the pipeline did not curate directions.

1. protein N6-(octanoyl)lysine:sulfur sulfurtransferase, EC 2.8.1.8
   2 5'-deoxyadenosine + 2 L-methionine zwitterion + a [lipoyl-carrier protein] N6-lipoyl-L-lysine ⇌ 2 S-adenosyl-L-methionine + Protein N6-(octanoyl)lysine + 2 a sulfur acceptor  (intracellular)
   Genes: Desca_0395 or Desca_0774

2. octanoyl-[acp]:protein N6-octanoyltransferase, EC 2.3.1.181
   apoprotein + octanoyl-[acyl-carrier protein] ⇌ Protein N6-(octanoyl)lysine + holo-[acyl-carrier protein]  (intracellular)
   Genes: Desca_0394 or Desca_0773

3. lipoyl-[acp]:protein N6-lipoyltransferase, EC 2.3.1.181
   holo-[acyl-carrier protein] + a [lipoyl-carrier protein] N6-lipoyl-L-lysine ⇌ Lipoyl-[acp] + apoprotein  (intracellular)
   Genes: Desca_0394 or Desca_0773

4. octanoyl-[acp]:sulfur sulfurtransferase, EC 2.8.1.8
   2 5'-deoxyadenosine + 2 L-methionine zwitterion + Lipoyl-[acp] ⇌ 2 S-adenosyl-L-methionine + 2 a sulfur acceptor + octanoyl-[acyl-carrier protein]  (intracellular)
   Genes: Desca_0395 or Desca_0774